Path2Models BMID000000140517: Phenylalanine metabolism
Organism: Polynucleobacter necessarius subsp. necessarius (strain STIR1)
7 reactions and 5 genes.
The model assigns no subsystems; reactions are grouped by the KEGG pathway of their KEGG reaction, so a group may be only a fragment of its pathway. Arrows are two-way because the pipeline did not curate directions.

1. L-Phenylalanine:2-oxoglutarate aminotransferase, EC 2.6.1.1, 2.6.1.24, 2.6.1.42, 2.6.1.5, 2.6.1.57, 2.6.1.58, 2.6.1.60, 2.6.1.7, 2.6.1.9
   2-oxoglutarate + L-phenylalanine <-> keto-phenylpyruvate + L-glutamate  (intracellular)
   Genes: Pnec_0466 or Pnec_1312

2. L-phenylalanine:NAD+ oxidoreductase (deaminating), EC 1.4.1.20, 1.4.1.9
   H2O + NAD(+) + L-phenylalanine <-> H(+) + NADH(2-) + NH4(+) + keto-phenylpyruvate  (intracellular)
   Genes: Pnec_0466 or Pnec_1312

3. (S)-3-hydroxyacyl-CoA:NAD+ oxidoreductase, EC 1.1.1.157, 1.1.1.35
   H(+) + NADH(2-) + 3-oxoadipyl-CoA(5-) <-> 3-hydroxyadipyl-CoA + NAD(+)  (intracellular)
   Genes: Pnec_1070

4. (3S)-3-hydroxyacyl-CoA hydro-lyase, EC 4.2.1.17
   H2O + 2,3-didehydroadipoyl-CoA <-> 3-hydroxyadipyl-CoA  (intracellular)
   Genes: Pnec_0166

5. L-Phenylalanine:oxygen oxidoreductase (deaminating), EC 1.4.3.2
   H2O + dioxygen + L-phenylalanine <-> NH4(+) + keto-phenylpyruvate + hydrogen peroxide  (intracellular)
   Genes: Pnec_0466 or Pnec_1312

6. L-phenylalanine:pyruvate aminotransferase, EC 2.6.1.58
   pyruvate + L-phenylalanine <-> keto-phenylpyruvate + L-alanine zwitterion  (intracellular)
   Genes: Pnec_0466 or Pnec_1312

7. Succinyl-CoA:acetyl-CoA C-acyltransferase, EC 2.3.1.-, 2.3.1.16, 2.3.1.174
   CoA + 3-oxoadipyl-CoA(5-) <-> acetyl-CoA(4-) + succinyl-CoA(5-)  (intracellular)
   Genes: Pnec_0964

Genes: Pnec_0466, Pnec_1312, Pnec_0166, Pnec_1070, Pnec_0964